# Cardiolipin Biosynthesis CL(i-16:0/a-17:0/i-18:0/20:0) (PW375099)

Organism: Homo sapiens
Category: Metabolic

## Reactions among these elements
1. Dihydroxyacetone phosphate + NADH => Glycerol 3-phosphate + NAD; enzyme: Glycerol-3-phosphate dehydrogenase [NAD(+)], cytoplasmic (GPD1)

## Proteins
Glycerol-3-phosphate dehydrogenase [NAD(+)], cytoplasmic (GPD1, P21695); 1-Acyl-sn-glycerol-3-phosphate acyltransferase epsilon (AGPAT5, Q9NUQ2); Phosphatidate cytidylyltransferase 2 (CDS2, O95674); CDP-diacylglycerol--glycerol-3-phosphate 3-phosphatidyltransferase, mitochondrial (PGS1, Q32NB8); Phosphatidylglycerophosphatase and protein-tyrosine phosphatase 1 (PTPMT1, Q8WUK0); Cardiolipin synthase (CRLS1, Q9UJA2); Glycerol-3-phosphate acyltransferase

## Genes in the diagram
GPAM

## Metabolites
Anteisoheptadecanoyl-CoA; CDP-DG(i-16:0/a-17:0); Coenzyme A; Cytidine monophosphate; Cytidine triphosphate; Dihydroxyacetone phosphate; Glycerol 3-phosphate; Hydrogen Ion; Isohexadecanoyl-CoA; NAD; NADH; PG(16:0/16:0); Phosphate; Pyrophosphate; Water

## Description
Cardiolipin (CL) is an important component of the inner mitochondrial membrane where it constitutes about 20% of the total lipid composition. It is essential for the optimal function of numerous enzymes that are involved in mitochondrial energy metabolism (Wikipedia). Cardiolipin biosynthesis occurs mainly in the mitochondria, but there also exists an alternative synthesis route for CDP-diacylglycerol that takes place in the endoplasmic reticulum. This second route may supplement this pathway. All membrane-localized enzymes are coloured dark green in the image. First, dihydroxyacetone phosphate (or glycerone phosphate) from glycolysis is used by the cytosolic enzyme glycerol-3-phosphate dehydrogenase [NAD(+)] to synthesize sn-glycerol 3-phosphate. Second, the mitochondrial outer membrane enzyme glycerol-3-phosphate acyltransferase esterifies an acyl-group to the sn-1 position of sn-glycerol 3-phosphate to form 1-acyl-sn-glycerol 3-phosphate (lysophosphatidic acid or LPA). Third, the enzyme 1-acyl-sn-glycerol-3-phosphate acyltransferase converts LPA into phosphatidic acid (PA or 1,2-diacyl-sn-glycerol 3-phosphate) by esterifying an acyl-group to the sn-2 position of the glycerol backbone. PA is then transferred to the inner mitochondrial membrane to continue cardiolipin synthesis. Fourth, magnesium-dependent phosphatidate cytidylyltransferase catalyzes the conversion of PA into CDP-diacylglycerol. Fifth, CDP-diacylglycerol--glycerol-3-phosphate 3-phosphatidyltransferase synthesizes phosphatidylglycerophosphate (PGP). Sixth, phosphatidylglycerophosphatase and protein-tyrosine phosphatase dephosphorylates PGP to form phosphatidylglycerol (PG). Last, cardiolipin synthase catalyzes the synthesis of cardiolipin by transferring a phosphatidyl group from a second CDP-diacylglycerol to PG. It requires a divalent metal cation cofactor.

## References
PMID 16678169, PMID 21173190, PMID 22409430, PMID 16460752